One subsystem of Path2Models BMID000000141531, a genome-scale metabolic model of Methylotenera sp. (strain 301): 4 reactions and 8 genes.
The model assigns no subsystems; reactions are grouped by the KEGG pathway of their KEGG reaction, so a group may be only a fragment of its pathway. Arrows are two-way because the pipeline did not curate directions.

1. 5,10-Methylenetetrahydrofolate:glycine hydroxymethyltransferase, EC 2.1.2.1
   (6R)-5,10-methylenetetrahydrofolate + H2O + glycine <=> L-serine + (6S)-5,6,7,8-tetrahydrofolate  (intracellular)
   Genes: M301_1076 or M301_1295 or M301_1395 or MetaCyc_GHRP_1108_MONOMER or MetaCyc_GHRP_1329_MONOMER
   KEGG R00945

2. alpha-Aminopropiononitrile aminohydrolase, EC 3.5.5.1
   H(+) + 2 H2O + alpha-aminopropionitrile <=> NH4(+) + alanine  (intracellular)
   Genes: M301_1672
   KEGG R03542

3. gamma-Amino-gamma-cyanobutanoate aminohydrolase, EC 3.5.5.1
   2 H2O + gamma-Amino-gamma-cyanobutanoate <=> NH4(+) + glutamate(1-)  (intracellular)
   Genes: M301_1672
   KEGG R01887

4. Formamide amidohydrolase, EC 3.5.1.49
   formamide + H2O <=> NH4(+) + formate  (intracellular)
   Genes: M301_1356 or MetaCyc_GHRP_1390_MONOMER
   KEGG R00524

Subsystem: Cyanoamino acid metabolism